One subsystem of KBase model GCF_000755145.1, a genome-scale metabolic model of Treponema putidum: 3 reactions and 1 gene.
The model file names no subsystems; reactions are grouped by the subsystem or pathway that their identifiers have in BiGG, VMH, KEGG or MetaCyc, so a group may be only a fragment of its pathway.

reaction | equation | compartment | EC | gene rule | PMID
L-aspartate 1-carboxy-lyase (beta-alanine-forming) | L-Aspartate + H+ → CO2 + beta-Alanine | cytosol | 4.1.1.11, 4.1.1.15 | - | -
3-aminopropanal:NAD+ oxidoreductase | NADH + 2 H+ + beta-Alanine ⇌ H2O + NAD + 3-Aminopropanal | cytosol | 1.2.1.-, 1.2.1.19, 1.2.1.3 | JO40_RS00950 | -
primary-amine oxidase | NH3 + H2O2 + 3-Aminopropanal → H2O + O2 + 1,3-Propanediamine | cytosol | 1.4.3.21, 1.4.3.22, 1.4.3.6 | - | -

Subsystem: beta-Alanine metabolism